Nucleotide interconversion in Enterococcus faecalis B3286
Subsystem of AGORA2 Enterococcus faecalis B3286, a genome-scale metabolic model of Enterococcus faecalis B3286, version 2.01. It holds 71 reactions and 37 genes.

1. 2,3-Cyclic UMP 3-nucleotidohydrolase (23PDE2), EC 3.1.4.16
   2,3-cyclic UMP(1-) + Water => 3-UMP(2-) + proton  (cytosol)
   Genes: SQ1_RS18015 or SQ1_RS04525

2. 2,3-Cyclic CMP 3-nucleotidohydrolase (23PDE4), EC 3.1.4.16
   2,3-Cyclic CMP + Water => 3-cmp + proton  (cytosol)
   Genes: SQ1_RS18015 or SQ1_RS04525

3. 2,3-Cyclic AMP 3-nucleotidohydrolase (23PDE7), EC 3.1.4.16
   2,3-Cyclic AMP + Water => 3-AMP(2-) + proton  (cytosol)
   Genes: SQ1_RS04525 or SQ1_RS18015

4. 2,3-Cyclic GMP 3-nucleotidohydrolase (23PDE9), EC 3.1.4.16
   2,3-Cyclic GMP + Water => 3-GMP + proton  (cytosol)
   Genes: SQ1_RS04525 or SQ1_RS18015

5. Adenylate Kinase (ADK1), EC 2.7.4.3
   AMP + ATP <=> 2 ADP  (cytosol)
   Genes: 1157397.3.221_17.peg

6. adenylate kinase (Inorganic triphosphate) (ADK2), EC 2.7.4.3
   AMP + triphosphate(5-) <=> ADP + Diphosphate  (cytosol)
   Genes: SQ1_RS05100

7. Adentylate Kinase (GTP) (ADK3), EC 2.7.4.10, 2.7.4.4
   AMP + GTP <=> ADP + GDP  (cytosol)
   Genes: 1157397.3.221_17.peg

8. Adenylate Cyclase (ADNCYC), EC 4.6.1.1
   ATP => 3,5-cyclic AMP(1-) + Diphosphate  (cytosol)
   Genes: SQ1_RS16695 or SQ1_RS16695

9. ADPribose Diphosphatase (ADPRDP), EC 3.6.1.13
   ADPribose + Water => AMP + 2 proton + alpha-D-Ribose 5-phosphate  (cytosol)
   Genes: SQ1_RS16810

10. 3, 5-Bisphosphate Nucleotidase (BPNT), EC 3.1.3.7, 3.1.3.97
   Water + adenosine 3,5-bismonophosphate(4-) => AMP + hydrogenphosphate  (cytosol)

11. ATPcytidine 5-Phosphotransferase (CYTDK1), EC 2.7.1.213, 2.7.1.48
   ATP + Cytidine => ADP + CMP + proton  (cytosol)
   Genes: SQ1_RS08205

12. cytidine kinase (GTP) (CYTDK2), EC 2.7.1.213, 2.7.1.48
   Cytidine + GTP => CMP + GDP + proton  (cytosol)
   Genes: SQ1_RS08205

13. Cytidylate Kinase (CMP) (CYTK1), EC 2.7.4.14, 2.7.4.25
   ATP + CMP <=> ADP + CDP  (cytosol)
   Genes: SQ1_RS11770

14. adenylate kinase (CTP) (ADK5)
   AMP + CTP <=> ADP + CDP  (cytosol)
   Genes: 1157397.3.221_17.peg

15. Nucleoside-Diphosphate Kinase (ATP:CDP) (NDPK3), EC 2.7.4.6
   ATP + CDP <=> ADP + CTP  (cytosol)
   Genes: SQ1_RS09215

16. ribonucleoside-triphosphate reductase (CTP) (RNTR3), EC 1.17.4.2
   CTP + Reduced thioredoxin => dCTP + Water + Oxidized thioredoxin  (cytosol)
   Genes: SQ1_RS17065

17. adenylate kinase (dCTP) (ADK8)
   AMP + dCTP <=> ADP + dCDP  (cytosol)
   Genes: 1157397.3.221_17.peg

18. Cytidylate Kinase (dCMP) (CYTK2), EC 2.7.4.13, 2.7.4.14, 2.7.4.25
   ATP + dCMP <=> ADP + dCDP  (cytosol)
   Genes: SQ1_RS11770

19. Nucleoside-Diphosphate Kinase (ATP:dCDP) (NDPK7), EC 2.7.4.6
   ATP + dCDP <=> ADP + dCTP  (cytosol)
   Genes: SQ1_RS09215

20. Ribonucleoside-Diphosphate Reductase (CDP) (RNDR3), EC 1.17.4.1
   CDP + Reduced thioredoxin => dCDP + Water + Oxidized thioredoxin  (cytosol)
   Genes: SQ1_RS06440 and (SQ1_RS06450 or SQ1_RS11505) and SQ1_RS06445

21. Deoxyuridine Kinase (ATP:Deoxyuridine) (DURIK1), EC 2.7.1.145, 2.7.1.21
   ATP + Deoxyuridine => ADP + dUMP + proton  (cytosol)
   Genes: SQ1_RS16155

22. Thymidylate Synthase (TMDS), EC 2.1.1.45
   dUMP + 5,10-Methylenetetrahydrofolate => 7,8-Dihydrofolate + dTMP  (cytosol)
   Genes: 1157397.3.1573_20.peg or 1157397.3.3246_20.peg

23. DTMP Kinase (DTMPK), EC 2.7.4.12, 2.7.4.13, 2.7.4.9
   ATP + dTMP => ADP + dTDP  (cytosol)
   Genes: SQ1_RS17115

24. adenylate kinase (dTTP) (ADK10)
   AMP + dTTP <=> ADP + dTDP  (cytosol)
   Genes: 1157397.3.221_17.peg

25. Nucleoside-Diphosphate Kinase (ATP:dTDP) (NDPK4), EC 2.7.4.6
   ATP + dTDP <=> ADP + dTTP  (cytosol)
   Genes: SQ1_RS09215

26. Deoxyuridine Phosphorylase (DURIPP), EC 2.4.2.1, 2.4.2.2, 2.4.2.3, 2.4.2.4
   Deoxyuridine + hydrogenphosphate <=> 2-Deoxy-D-ribose 1-phosphate + uracil  (cytosol)
   Genes: (SQ1_RS04915 or SQ1_RS04910) or SQ1_RS04860

27. Inosine hydrolase (INSH), EC 3.2.2.8
   Water + Inosine => Hypoxanthine + D-ribose  (cytosol)
   Genes: SQ1_RS13530

28. hypoxanthine dehydrogenase (HXAND), EC 1.17.1.4
   Water + Hypoxanthine + Nicotinamide adenine dinucleotide => proton + Nicotinamide adenine dinucleotide - reduced + Xanthine  (cytosol)
   Genes: SQ1_RS16225 or SQ1_RS16225

29. Purine-Nucleoside Phosphorylase (Xanthosine) (PUNP7), EC 2.4.2.-, 2.4.2.1
   hydrogenphosphate + xanthosine <=> alpha-D-Ribose 1-phosphate + Xanthine  (cytosol)
   Genes: SQ1_RS04910 or SQ1_RS04915

30. Purine-Nucleoside Phosphorylase (Adenosine) (PUNP1), EC 2.4.2.1
   Adenosine + hydrogenphosphate <=> Adenine + alpha-D-Ribose 1-phosphate  (cytosol)
   Genes: SQ1_RS04915 or SQ1_RS04910

31. adenine deaminase (ADD), EC 3.5.4.2
   Adenine + Water + proton => Hypoxanthine + Ammonium  (cytosol)
   Genes: SQ1_RS10195

32. Nucleoside-Diphosphate Kinase (ATP:GDP) (NDPK1), EC 2.7.4.6
   ATP + GDP <=> ADP + GTP  (cytosol)
   Genes: SQ1_RS09215

33. Nucleoside-Diphosphate Kinase (ATP:UDP) (NDPK2), EC 2.7.4.6
   ATP + UDP <=> ADP + UTP  (cytosol)
   Genes: 1157397.3.1054_16.peg

34. CTP Synthase (NH3) (CTPS1), EC 6.3.4.2
   ATP + Ammonium + UTP => ADP + CTP + 2 proton + hydrogenphosphate  (cytosol)
   Genes: SQ1_RS09830

35. UTPcytidine 5-phosphotransferase (CYTDK4), EC 2.7.1.48
   Cytidine + UTP => CMP + proton + UDP  (cytosol)
   Genes: SQ1_RS08205

36. ribonucleoside-triphosphate reductase (UTP) (RNTR4), EC 1.17.4.2
   Reduced thioredoxin + UTP => dUTP + Water + Oxidized thioredoxin  (cytosol)
   Genes: SQ1_RS17065

37. adenylate kinase (dUTP) (ADK11)
   AMP + dUTP <=> ADP + dUDP  (cytosol)
   Genes: 1157397.3.221_17.peg

38. Nucleoside-Diphosphate Kinase (ATP:dUDP) (NDPK6), EC 2.7.4.6
   ATP + dUDP <=> ADP + dUTP  (cytosol)
   Genes: SQ1_RS09215

39. Uridine triphosphate:AMP phosphotransferase (UTPATPT), EC 2.7.4.10
   AMP + UTP <=> ADP + UDP  (cytosol)
   Genes: 1157397.3.221_17.peg

40. 5-Nucleotidase (AMP) (NTD7), EC 3.1.3.5
   AMP + Water => Adenosine + hydrogenphosphate  (cytosol)
   Genes: SQ1_RS04525

41. Ribonucleoside-Diphosphate Reductase (ADP) (RNDR1), EC 1.17.4.1
   ADP + Reduced thioredoxin => dADP + Water + Oxidized thioredoxin  (cytosol)
   Genes: SQ1_RS06445 and (SQ1_RS06450 or SQ1_RS11505) and SQ1_RS06440

42. adenylate kinase (dATP) (ADK7)
   AMP + dATP <=> ADP + dADP  (cytosol)
   Genes: 1157397.3.221_17.peg

43. guanylate kinase (GMPdATP) (GK2), EC 2.7.4.8
   dATP + GMP <=> dADP + GDP  (cytosol)
   Genes: SQ1_RS16345 or SQ1_RS19420

44. Nucleoside-Diphosphate Kinase (ATP:dADP) (NDPK8), EC 2.7.4.6
   ATP + dADP <=> ADP + dATP  (cytosol)
   Genes: SQ1_RS09215

45. ATP:AMP Phosphotransferase Ec:2.7.4.11 (r0345)
   ATP + dAMP(2-) <=> ADP + dADP  (cytosol)
   Genes: SQ1_RS05100

46. Ribonucleoside-Diphosphate Reductase (GDP) (RNDR2), EC 1.17.4.1
   GDP + Reduced thioredoxin => dGDP + Water + Oxidized thioredoxin  (cytosol)
   Genes: (SQ1_RS11505 or SQ1_RS06450) and SQ1_RS06445 and SQ1_RS06440

47. adenylate kinase (dGTP) (ADK9)
   AMP + dGTP <=> ADP + dGDP  (cytosol)
   Genes: 1157397.3.221_17.peg

48. Deoxyguanylate Kinase (dGMP:ATP) (DGK1), EC 2.7.4.12, 2.7.4.13, 2.7.4.8
   ATP + dGMP <=> ADP + dGDP  (cytosol)
   Genes: SQ1_RS19420 or SQ1_RS16345

49. Nucleoside-Diphosphate Kinase (ATP:dGDP) (NDPK5), EC 2.7.4.6
   ATP + dGDP <=> ADP + dGTP  (cytosol)
   Genes: SQ1_RS09215

50. Ribonucleoside-Diphosphate Reductase (UDP) (RNDR4), EC 1.17.4.1
   Reduced thioredoxin + UDP => dUDP + Water + Oxidized thioredoxin  (cytosol)
   Genes: (SQ1_RS06450 or SQ1_RS11505) and SQ1_RS06445 and SQ1_RS06440

51. ribonucleoside-triphosphate reductase (ATP) (RNTR1), EC 1.17.4.2
   ATP + Reduced thioredoxin => dATP + Water + Oxidized thioredoxin  (cytosol)
   Genes: SQ1_RS17065

52. ribonucleoside-triphosphate reductase (GTP) (RNTR2), EC 1.17.4.2
   GTP + Reduced thioredoxin => dGTP + Water + Oxidized thioredoxin  (cytosol)
   Genes: SQ1_RS17065

53. Sulfate Adenylyltransferase (SADT), EC 2.7.7.4
   ATP + proton + sulfate => 5-adenylyl sulfate(2-) + Diphosphate  (cytosol)
   Genes: 1157397.3.1335_11.peg

54. Thymidine Kinase (ATP:Thymidine) (TMDK1), EC 2.7.1.145, 2.7.1.21
   ATP + Thymidine => ADP + dTMP + proton  (cytosol)
   Genes: SQ1_RS16155

55. uridylate kinase (UMP) (URIDK1), EC 2.7.4.22
   ATP + UMP => ADP + UDP  (cytosol)
   Genes: 1157397.3.2292_15.peg

56. Adenylosuccinate Synthase (ADSS), EC 6.3.4.4
   L-aspartate + GTP + IMP => N6-(1,2-Dicarboxyethyl)-AMP + GDP + 2 proton + hydrogenphosphate  (cytosol)
   Genes: 1157397.3.58.peg

57. ITPcytidine 5-phosphotransferase (CYTDK3), EC 2.7.4.14
   Cytidine + ITP(3-) => CMP + proton + IDP(3-)  (cytosol)
   Genes: SQ1_RS11770

58. Nucleoside-Diphosphate Kinase (ATP:IDP) (NDPK9), EC 2.7.4.6
   ATP + IDP(3-) <=> ADP + ITP(3-)  (cytosol)
   Genes: SQ1_RS09215

59. Deoxyadenosine Deaminase (DADA), EC 3.5.4.4
   2-deoxyadenosine + Water + proton => Deoxyinosine + Ammonium  (cytosol)
   Genes: SQ1_RS04850

60. Deoxyadenosine Kinase (DADNK), EC 2.7.1.145, 2.7.1.74, 2.7.1.76
   ATP + 2-deoxyadenosine => ADP + dAMP(2-) + proton  (cytosol)
   Genes: SQ1_RS07815 and SQ1_RS07815

61. 5-Nucleotidase (dAMP) (NTD6), EC 3.1.3.5, 3.1.3.89
   dAMP(2-) + Water => 2-deoxyadenosine + hydrogenphosphate  (cytosol)
   Genes: SQ1_RS04525

62. Guanylate Kinase (GMP:ATP) (GK1), EC 2.7.4.8
   ATP + GMP <=> ADP + GDP  (cytosol)
   Genes: SQ1_RS16345 or SQ1_RS19420

63. GMP Reductase (GMPR), EC 1.7.1.7
   GMP + 2 proton + Nicotinamide adenine dinucleotide phosphate - reduced => IMP + Nicotinamide adenine dinucleotide phosphate + Ammonium  (cytosol)
   Genes: 1157397.3.2321.peg

64. IMP Dehydrogenase (IMPD), EC 1.1.1.205
   Water + IMP + Nicotinamide adenine dinucleotide => proton + Nicotinamide adenine dinucleotide - reduced + Xanthosine 5-phosphate  (cytosol)
   Genes: 1157397.3.165_19.peg or 1157397.3.1915_19.peg

65. GMP Synthase (GMPS2), EC 6.3.5.2
   ATP + L-glutamine + Water + Xanthosine 5-phosphate => AMP + L-glutamate + GMP + 2 proton + Diphosphate  (cytosol)
   Genes: 1157397.3.4_17.peg

66. 5-Nucleotidase (GMP) (NTD9), EC 3.1.3.5
   GMP + Water => Guanosine + hydrogenphosphate  (cytosol)
   Genes: SQ1_RS04525

67. Guanosine ribohydrolase (GNNUC), EC 3.2.2.1
   Guanosine + Water => Guanine + D-ribose  (cytosol)
   Genes: SQ1_RS13530

68. 5-Nucleotidase (XMP) (NTD10), EC 3.1.3.5
   Water + Xanthosine 5-phosphate => hydrogenphosphate + xanthosine  (cytosol)
   Genes: SQ1_RS04525

69. Xanthosine hydrolase (XTSNH), EC 3.2.2.8
   Water + xanthosine => D-ribose + Xanthine  (cytosol)
   Genes: SQ1_RS13530

70. 5-Nucleotidase (dGMP) (NTD8), EC 3.1.3.5, 3.1.3.89
   dGMP + Water => Deoxyguanosine + hydrogenphosphate  (cytosol)
   Genes: SQ1_RS04525

71. ATP:Deoxyguanosine 5-Phosphotransferase (r0456), EC 2.7.1.113
   ATP + Deoxyguanosine => ADP + dGMP + proton  (cytosol)
   Genes: SQ1_RS07815 and SQ1_RS07815

Genes: SQ1_RS18015, SQ1_RS04525, SQ1_RS10195, 1157397.3.221_17.peg, SQ1_RS05100, SQ1_RS16695, SQ1_RS16810, 1157397.3.58.peg, SQ1_RS09830, SQ1_RS08205, SQ1_RS11770, SQ1_RS04850, SQ1_RS07815, SQ1_RS19420, SQ1_RS16345, SQ1_RS17115, SQ1_RS16155, SQ1_RS04915, SQ1_RS04910, SQ1_RS04860, 1157397.3.2321.peg, 1157397.3.4_17.peg, SQ1_RS13530, SQ1_RS16225, 1157397.3.165_19.peg, 1157397.3.1915_19.peg, SQ1_RS09215, 1157397.3.1054_16.peg, SQ1_RS06445, SQ1_RS06450, SQ1_RS11505, SQ1_RS06440, SQ1_RS17065, 1157397.3.1335_11.peg, 1157397.3.1573_20.peg, 1157397.3.3246_20.peg, 1157397.3.2292_15.peg